# Microbial metabolism in diverse environments - Moraxella bovoculi
KEGG pathway mbl01120
Organism: Moraxella bovoculi (Prokaryotes > Bacteria > other Gammaproteobacteria > Moraxella)
Genes are placed on KEGG's reference pathway by orthology. The organism may not use every step.
Class: Pathway map

[Methylcitrate cycle (module M00982, complete in this genome)]
Step 1: Oxaloacetate + Propanoyl-CoA <=> 2-Methylcitrate. 2-Methylcitrate + CoA <=> Propanoyl-CoA + Oxaloacetate + H2O (R00931, EC 2.3.3.5). Catalysed by 2-methylcitrate synthase: AAX09_07185.
Step 2: 2-Methylcitrate <=> 2-Methyl-trans-aconitate. 2-Methylcitrate <=> 2-Methyl-trans-aconitate + H2O (R11263, EC 4.2.1.117). Catalysed by 2-methylcitrate dehydratase (2-methyl-trans-aconitate forming): AAX09_07195.
Step 3: 2-Methyl-trans-aconitate <=> (Z)-But-2-ene-1,2,3-tricarboxylate (R11264, EC 5.3.3.-). Catalysed by 2-methylaconitate isomerase: AAX09_07205.
Step 4: (Z)-But-2-ene-1,2,3-tricarboxylate <=> (2S,3R)-3-Hydroxybutane-1,2,3-tricarboxylate. (2S,3R)-3-Hydroxybutane-1,2,3-tricarboxylate <=> (Z)-But-2-ene-1,2,3-tricarboxylate + H2O (R04425, EC 4.2.1.99). Catalysed by aconitate hydratase 2 / 2-methylisocitrate dehydratase: AAX09_02220.
Step 5: (2S,3R)-3-Hydroxybutane-1,2,3-tricarboxylate <=> Succinate. (2S,3R)-3-Hydroxybutane-1,2,3-tricarboxylate <=> Pyruvate + Succinate (R00409, EC 4.1.3.30). Catalysed by isocitrate/methylisocitrate lyase: AAX09_01160; methylisocitrate lyase: prpB (AAX09_07180).
Step 6: Succinate <=> Fumarate. Quinone + Succinate <=> Hydroquinone + Fumarate (R02164, EC 1.3.5.1). Catalysed by succinate dehydrogenase flavoprotein subunit: AAX09_00280; succinate dehydrogenase iron-sulfur subunit: sdhB (AAX09_00285); succinate dehydrogenase cytochrome b subunit: AAX09_00270; succinate dehydrogenase membrane anchor subunit: AAX09_00275.
Step 7: Fumarate <=> (S)-Malate. (S)-Malate <=> Fumarate + H2O (R01082, EC 4.2.1.2). Catalysed by fumarate hydratase, class I: AAX09_00965; fumarate hydratase, class II: AAX09_05040.
Step 8: (S)-Malate <=> Oxaloacetate. (S)-Malate + NAD+ <=> Oxaloacetate + NADH + H+ (R00342, EC 1.1.1.37). Catalysed by malate dehydrogenase: AAX09_02585.

[Pentose phosphate pathway, non-oxidative phase, fructose-6P => ribose-5P (module M00007, complete in this genome)]
Step 1: D-Fructose 6-phosphate + D-Glyceraldehyde 3-phosphate <=> D-Erythrose 4-phosphate + D-Xylulose 5-phosphate (R01067, EC 2.2.1.1). Catalysed by transketolase: AAX09_06785.
Step 2: D-Erythrose 4-phosphate + D-Fructose 6-phosphate <=> Sedoheptulose 7-phosphate + D-Glyceraldehyde 3-phosphate. Sedoheptulose 7-phosphate + D-Glyceraldehyde 3-phosphate <=> D-Erythrose 4-phosphate + D-Fructose 6-phosphate (R08575, EC 2.2.1.2). Catalysed by transaldolase: AAX09_04255.
Step 3: Sedoheptulose 7-phosphate + D-Glyceraldehyde 3-phosphate <=> D-Ribose 5-phosphate + D-Xylulose 5-phosphate (R01641, EC 2.2.1.1). Catalysed by transketolase: AAX09_06785.
Step 4: D-Xylulose 5-phosphate <=> D-Ribulose 5-phosphate. D-Ribulose 5-phosphate <=> D-Xylulose 5-phosphate (R01529, EC 5.1.3.1). Catalysed by ribulose-phosphate 3-epimerase: AAX09_04310.
Step 5: D-Ribulose 5-phosphate <=> D-Ribose 5-phosphate. D-Ribose 5-phosphate <=> D-Ribulose 5-phosphate (R01056, EC 5.3.1.6). Catalysed by ribose 5-phosphate isomerase A: AAX09_04930.

[Phosphate acetyltransferase-acetate kinase pathway, acetyl-CoA => acetate (module M00579, complete in this genome)]
Step 1: Acetyl-CoA <=> Acetyl phosphate. Acetyl-CoA + Orthophosphate <=> CoA + Acetyl phosphate (R00230, EC 2.3.1.8). Catalysed by phosphate acetyltransferase: AAX09_07885.
Step 2: Acetyl phosphate <=> Acetate. ATP + Acetate <=> ADP + Acetyl phosphate (R00315, EC 2.7.2.1). Catalysed by acetate kinase: AAX09_07890.

[Reductive pentose phosphate cycle (Calvin cycle) (module M00165, partly present)]
Step 1: CO2 + D-Ribulose 1,5-bisphosphate <=> 3-Phospho-D-glycerate. Reaction R00024. No gene is listed for this step.
Step 2: 3-Phospho-D-glycerate <=> 3-Phospho-D-glyceroyl phosphate. ATP + 3-Phospho-D-glycerate <=> ADP + 3-Phospho-D-glyceroyl phosphate (R01512, EC 2.7.2.3). Catalysed by phosphoglycerate kinase: AAX09_04360.
Step 3: 3-Phospho-D-glyceroyl phosphate <=> D-Glyceraldehyde 3-phosphate. D-Glyceraldehyde 3-phosphate + Orthophosphate + NAD+ <=> 3-Phospho-D-glyceroyl phosphate + NADH + H+ (R01061, EC 1.2.1.12). Catalysed by glyceraldehyde 3-phosphate dehydrogenase (phosphorylating): AAX09_03400, AAX09_06770.
Step 4: D-Glyceraldehyde 3-phosphate <=> Glycerone phosphate (R01015, EC 5.3.1.1). Catalysed by triosephosphate isomerase (TIM): AAX09_09135.
Step 5: D-Glyceraldehyde 3-phosphate + Glycerone phosphate <=> D-Fructose 1,6-bisphosphate. D-Fructose 1,6-bisphosphate <=> Glycerone phosphate + D-Glyceraldehyde 3-phosphate (R01068, EC 4.1.2.13). Catalysed by fructose-bisphosphate aldolase, class II: AAX09_04370.
Step 6: D-Fructose 1,6-bisphosphate <=> D-Fructose 6-phosphate. D-Fructose 1,6-bisphosphate + H2O <=> D-Fructose 6-phosphate + Orthophosphate (R00762, EC 3.1.3.11). Catalysed by fructose-1,6-bisphosphatase I: AAX09_08005.
Step 7: D-Fructose 6-phosphate + D-Glyceraldehyde 3-phosphate <=> D-Erythrose 4-phosphate + D-Xylulose 5-phosphate. Reaction R01067 (AAX09_06785), as in step 1 of module M00007.
Step 8: D-Erythrose 4-phosphate + Glycerone phosphate <=> Sedoheptulose 1,7-bisphosphate. Sedoheptulose 1,7-bisphosphate <=> Glycerone phosphate + D-Erythrose 4-phosphate (R01829, EC 4.1.2.13). Catalysed by fructose-bisphosphate aldolase, class II: AAX09_04370.
Step 9: From the product of step 7: D-Erythrose 4-phosphate + D-Fructose 6-phosphate <=> Sedoheptulose 7-phosphate + D-Glyceraldehyde 3-phosphate. Reaction R08575 (AAX09_04255), as in step 2 of module M00007.
Step 10: From the product of step 8: Sedoheptulose 1,7-bisphosphate <=> Sedoheptulose 7-phosphate. Reaction R01845. No gene is listed for this step.
Step 11: Sedoheptulose 7-phosphate + D-Glyceraldehyde 3-phosphate <=> D-Ribose 5-phosphate + D-Xylulose 5-phosphate. Reaction R01641 (AAX09_06785), as in step 3 of module M00007.
Step 12: D-Ribose 5-phosphate <=> D-Ribulose 5-phosphate. Reaction R01056 (AAX09_04930), as in step 5 of module M00007.
Step 13: From the product of step 11: D-Xylulose 5-phosphate <=> D-Ribulose 5-phosphate. Reaction R01529 (AAX09_04310), as in step 4 of module M00007.
Step 14: D-Ribulose 5-phosphate <=> D-Ribulose 1,5-bisphosphate. Reaction R01523. No gene is listed for this step.

[Pentose phosphate pathway (Pentose phosphate cycle) (module M00004, partly present)]
Step 1: beta-D-Glucose 6-phosphate <=> D-Glucono-1,5-lactone 6-phosphate. Reaction R02736 or R10907. No gene is listed for this step.
Step 2: D-Glucono-1,5-lactone 6-phosphate <=> 6-Phospho-D-gluconate. Reaction R02035. No gene is listed for this step.
Step 3: 6-Phospho-D-gluconate <=> D-Ribulose 5-phosphate. Reaction R01528 or R10221. No gene is listed for this step.
Step 4: D-Ribulose 5-phosphate <=> D-Xylulose 5-phosphate. Reaction R01529 (AAX09_04310), as in step 4 of module M00007.
Step 5: From the product of step 3: D-Ribulose 5-phosphate <=> D-Ribose 5-phosphate. Reaction R01056 (AAX09_04930), as in step 5 of module M00007.
Step 6: D-Ribose 5-phosphate + D-Xylulose 5-phosphate <=> Sedoheptulose 7-phosphate + D-Glyceraldehyde 3-phosphate. Reaction R01641 (AAX09_06785), as in step 3 of module M00007.
Step 7: Sedoheptulose 7-phosphate + D-Glyceraldehyde 3-phosphate <=> D-Erythrose 4-phosphate + D-Fructose 6-phosphate. Reaction R08575 (AAX09_04255), as in step 2 of module M00007.
Step 8: D-Erythrose 4-phosphate + D-Xylulose 5-phosphate <=> D-Fructose 6-phosphate + D-Glyceraldehyde 3-phosphate. Reaction R01067 (AAX09_06785), as in step 1 of module M00007.
Step 9: D-Fructose 6-phosphate <=> alpha-D-Glucose 6-phosphate. alpha-D-Glucose 6-phosphate <=> D-Fructose 6-phosphate (R13199, EC 5.3.1.9). Catalysed by glucose-6-phosphate isomerase: AAX09_00380.
Step 10: alpha-D-Glucose 6-phosphate <=> beta-D-Glucose 6-phosphate (R02739, EC 5.3.1.9). Catalysed by glucose-6-phosphate isomerase: AAX09_00380.

[Ectoine biosynthesis, aspartate => ectoine (module M00033, partly present)]
Step 1: L-Aspartate <=> 4-Phospho-L-aspartate. ATP + L-Aspartate <=> ADP + 4-Phospho-L-aspartate (R00480, EC 2.7.2.4). Catalysed by aspartate kinase: AAX09_03675.
Step 2: 4-Phospho-L-aspartate <=> L-Aspartate 4-semialdehyde. L-Aspartate 4-semialdehyde + Orthophosphate + NADP+ <=> 4-Phospho-L-aspartate + NADPH + H+ (R02291, EC 1.2.1.11). Catalysed by aspartate-semialdehyde dehydrogenase: AAX09_05590.
Step 3: L-Aspartate 4-semialdehyde <=> L-2,4-Diaminobutanoate. L-Glutamate + L-Aspartate 4-semialdehyde <=> 2-Oxoglutarate + L-2,4-Diaminobutanoate (R06977, EC 2.6.1.76). Catalysed by diaminobutyrate-2-oxoglutarate transaminase: AAX09_02225.
Step 4: L-2,4-Diaminobutanoate <=> N(gamma)-Acetyldiaminobutyrate. Reaction R06978. No gene is listed for this step.
Step 5: N(gamma)-Acetyldiaminobutyrate <=> Ectoine. Reaction R06979. No gene is listed for this step.

[Dissimilatory nitrate reduction, nitrate => ammonia (module M00530, partly present)]
Step 1: Nitrate <=> Nitrite. Nitrite + Acceptor + H2O <=> Nitrate + Reduced acceptor (R00798, EC 1.7.99.-). Catalysed by nitrate reductase / nitrite oxidoreductase, alpha subunit: narZ (AAX09_08410); nitrate reductase / nitrite oxidoreductase, beta subunit: narH (AAX09_08405); nitrate reductase gamma subunit: AAX09_08395. Alternatively: Nitrate + Hydroquinone <=> Nitrite + Quinone + H2O (R09497, EC 1.7.5.1). Catalysed by nitrate reductase / nitrite oxidoreductase, alpha subunit: narZ; nitrate reductase / nitrite oxidoreductase, beta subunit: narH; nitrate reductase gamma subunit: AAX09_08395.
Step 2: Nitrite <=> Ammonia. Reaction R00787 or R05712. No gene is listed for this step.

[Further reactions]
- Acetyl-CoA <=> Malonyl-CoA. ATP + Acetyl-CoA + HCO3- <=> ADP + Orthophosphate + Malonyl-CoA (R00742, EC 6.4.1.2). Catalysed by acetyl-CoA carboxylase, biotin carboxylase subunit: AAX09_02105, AAX09_04635; acetyl-CoA carboxylase carboxyl transferase subunit alpha: AAX09_00985; acetyl-CoA carboxylase carboxyl transferase subunit beta: AAX09_06725; acetyl-CoA carboxylase biotin carboxyl carrier protein: AAX09_02080, AAX09_02110, AAX09_04640, AAX09_10035.
- 3-Hydroxypropionyl-CoA <=> Propenoyl-CoA. 3-Hydroxypropionyl-CoA <=> Propenoyl-CoA + H2O (R03045, EC 4.2.1.17). Catalysed by 3-hydroxyacyl-CoA dehydrogenase / enoyl-CoA hydratase / 3-hydroxybutyryl-CoA epimerase / enoyl-CoA isomerase: fadB (AAX09_00425).
- Crotonoyl-CoA <=> (S)-3-Hydroxybutanoyl-CoA. (S)-3-Hydroxybutanoyl-CoA <=> Crotonoyl-CoA + H2O (R03026, EC 4.2.1.17). Catalysed by 3-hydroxyacyl-CoA dehydrogenase / enoyl-CoA hydratase / 3-hydroxybutyryl-CoA epimerase / enoyl-CoA isomerase: fadB.
- (S)-3-Hydroxybutanoyl-CoA <=> Acetoacetyl-CoA. (S)-3-Hydroxybutanoyl-CoA + NAD+ <=> Acetoacetyl-CoA + NADH + H+ (R01975, EC 1.1.1.35). Catalysed by 3-hydroxyacyl-CoA dehydrogenase / enoyl-CoA hydratase / 3-hydroxybutyryl-CoA epimerase / enoyl-CoA isomerase: fadB.
- Acetoacetyl-CoA <=> Acetyl-CoA. 2 Acetyl-CoA <=> CoA + Acetoacetyl-CoA (R00238, EC 2.3.1.16, 2.3.1.9). Catalysed by acetyl-CoA C-acetyltransferase: AAX09_03255, AAX09_09235; acetyl-CoA acyltransferase: fadA (AAX09_00430).
- 2-Hydroxymuconate <=> gamma-Oxalocrotonate (R03966, EC 5.3.2.6). Catalysed by 4-oxalocrotonate tautomerase: AAX09_09990.
- 2-Hydroxy-5-methyl-cis,cis-muconate <=> 2-Oxo-5-methyl-cis-muconate (R05389, EC 5.3.2.6). Catalysed by 4-oxalocrotonate tautomerase: AAX09_09990.
- Pyruvate <=> Phosphoenolpyruvate. ATP + Pyruvate + H2O <=> AMP + Phosphoenolpyruvate + Orthophosphate (R00199, EC 2.7.9.2). Catalysed by pyruvate, water dikinase: AAX09_05465.
- 2-Oxoglutarate <=> Isocitrate. Isocitrate + NADP+ <=> 2-Oxoglutarate + CO2 + NADPH + H+ (R00267, EC 1.1.1.42). Catalysed by isocitrate dehydrogenase: AAX09_02325.
- Isocitrate <=> cis-Aconitate. Isocitrate <=> cis-Aconitate + H2O (R01900, EC 4.2.1.3). Catalysed by aconitate hydratase 2 / 2-methylisocitrate dehydratase: AAX09_02220.
- cis-Aconitate <=> Citrate. Citrate <=> cis-Aconitate + H2O (R01325, EC 4.2.1.3). Catalysed by aconitate hydratase 2 / 2-methylisocitrate dehydratase: AAX09_02220.
- Oxaloacetate + Acetyl-CoA <=> Citrate. Citrate + CoA <=> Acetyl-CoA + H2O + Oxaloacetate (R00351, EC 2.3.3.1, 2.3.3.5). Catalysed by citrate synthase: gltA (AAX09_00265); 2-methylcitrate synthase: AAX09_07185.
- Isocitrate <=> Oxalosuccinate. Isocitrate + NADP+ <=> Oxalosuccinate + NADPH + H+ (R01899, EC 1.1.1.42). Catalysed by isocitrate dehydrogenase: AAX09_02325.
- Oxalosuccinate <=> 2-Oxoglutarate. Oxalosuccinate <=> 2-Oxoglutarate + CO2 (R00268, EC 1.1.1.42). Catalysed by isocitrate dehydrogenase: AAX09_02325.
- 2-Oxoglutarate <=> L-Glutamate. L-Glutamate + NADP+ + H2O <=> 2-Oxoglutarate + Ammonia + NADPH + H+ (R00248, EC 1.4.1.4). Catalysed by glutamate dehydrogenase (NADP+): AAX09_07145.
- 5-Oxopentanoate <=> Glutarate. 5-Oxopentanoate + NAD+ + H2O <=> Glutarate + NADH + H+ (R02401, EC 1.2.1.20). Catalysed by succinate-semialdehyde dehydrogenase / glutarate-semialdehyde dehydrogenase: gabD (AAX09_03455).
- Glutarate <=> Glutaryl-CoA. Glutarate + Succinyl-CoA <=> Glutaryl-CoA + Succinate (R13035, EC 2.8.3.-). Catalysed by glutaryl-CoA transferase: AAX09_09670.
- Glutaryl-CoA <=> Crotonoyl-CoA. Glutaryl-CoA + Electron-transferring flavoprotein <=> Crotonoyl-CoA + Reduced electron-transferring flavoprotein + CO2 (R02488, EC 1.3.8.6). Catalysed by glutaryl-CoA dehydrogenase: AAX09_09665.
- Glycine <=> L-Serine. 5,10-Methylenetetrahydrofolate + Glycine + H2O <=> Tetrahydrofolate + L-Serine (R00945, EC 2.1.2.1). Catalysed by glycine hydroxymethyltransferase: glyA (AAX09_01150).
- Hydroxypyruvate <=> D-Glycerate. D-Glycerate + NAD+ <=> Hydroxypyruvate + NADH + H+ (R01388, EC 1.1.1.29). Catalysed by glycerate dehydrogenase: AAX09_01425.
- 2-Phospho-D-glycerate <=> Phosphoenolpyruvate. 2-Phospho-D-glycerate <=> Phosphoenolpyruvate + H2O (R00658, EC 4.2.1.11). Catalysed by enolase 1/2/3: eno (AAX09_06590).
- 5-Carboxy-2-pentenoyl-CoA <=> (3S)-3-Hydroxyadipyl-CoA. 5-Carboxy-2-pentenoyl-CoA + H2O <=> (3S)-3-Hydroxyadipyl-CoA (R06942, EC 4.2.1.17). Catalysed by 3-hydroxyacyl-CoA dehydrogenase / enoyl-CoA hydratase / 3-hydroxybutyryl-CoA epimerase / enoyl-CoA isomerase: fadB.
- (3S)-3-Hydroxyadipyl-CoA <=> 3-Oxoadipyl-CoA. (3S)-3-Hydroxyadipyl-CoA + NAD+ <=> 3-Oxoadipyl-CoA + NADH + H+ (R06941, EC 1.1.1.35). Catalysed by 3-hydroxyacyl-CoA dehydrogenase / enoyl-CoA hydratase / 3-hydroxybutyryl-CoA epimerase / enoyl-CoA isomerase: fadB.
- 3-Oxoadipyl-CoA <=> Succinyl-CoA. Succinyl-CoA + Acetyl-CoA <=> CoA + 3-Oxoadipyl-CoA (R00829, EC 2.3.1.16). Catalysed by acetyl-CoA acyltransferase: fadA.
- 10-Formyltetrahydrofolate <=> 5,10-Methenyltetrahydrofolate. 5,10-Methenyltetrahydrofolate + H2O <=> 10-Formyltetrahydrofolate + H+ (R01655, EC 3.5.4.9). Catalysed by methylenetetrahydrofolate dehydrogenase (NADP+) / methenyltetrahydrofolate cyclohydrolase: AAX09_05355.
- 5,10-Methenyltetrahydrofolate <=> 5,10-Methylenetetrahydrofolate. 5,10-Methylenetetrahydrofolate + NADP+ <=> 5,10-Methenyltetrahydrofolate + NADPH (R01220, EC 1.5.1.5). Catalysed by methylenetetrahydrofolate dehydrogenase (NADP+) / methenyltetrahydrofolate cyclohydrolase: AAX09_05355.
- (2R)-3-Sulfolactate <=> 3-Sulfopyruvate. (2R)-3-Sulfolactate + NAD+ <=> 3-Sulfopyruvate + NADH + H+ (R07136, EC 1.1.1.37). Catalysed by malate dehydrogenase: AAX09_02585.
- 5-Carboxymethyl-2-hydroxymuconate <=> 5-Carboxy-2-oxohept-3-enedioate (R04379, EC 5.3.3.10). Catalysed by 5-carboxymethyl-2-hydroxymuconate isomerase: AAX09_01435.
- (S)-Malate <=> Pyruvate + CO2. (S)-Malate + NADP+ <=> Pyruvate + CO2 + NADPH + H+ (R00216, EC 1.1.1.40). Catalysed by malate dehydrogenase (oxaloacetate-decarboxylating)(NADP+): AAX09_02365.
- Sulfite <=> Hydrogen sulfide. Hydrogen sulfide + 3 NADP+ + 3 H2O <=> Sulfite + 3 NADPH + 3 H+ (R00858, EC 1.8.1.2). Catalysed by sulfite reductase (NADPH) hemoprotein beta-component: AAX09_05500.
- 3-(Methylthio)propanoyl-CoA <=> 3-(Methylthio)acryloyl-CoA. 3-(Methylthio)propanoyl-CoA + Acceptor <=> 3-(Methylthio)acryloyl-CoA + Reduced acceptor (R11130, EC 1.3.99.41). Catalysed by 3-(methylsulfanyl)propanoyl-CoA dehydrogenase: AAX09_03580, AAX09_09430.
- Thiosulfate <=> Tetrathionate. 2 Thiosulfate + 2 Ferricytochrome c <=> Tetrathionate + 2 Ferrocytochrome c (R00029, EC 1.8.2.2). Catalysed by thiosulfate dehydrogenase: AAX09_09860.
- Acetaldehyde <=> Acetate. Acetaldehyde + NADP+ + H2O <=> Acetate + NADPH + H+ (R00711, EC 1.2.1.-). Catalysed by aldehyde dehydrogenase: AAX09_06780.
- Glycolate <=> Glyoxylate. Glycolate + NAD+ <=> Glyoxylate + NADH + H+ (R00717, EC 1.1.1.29). Catalysed by glycerate dehydrogenase: AAX09_01425.
- Succinate <=> Succinyl-CoA. Succinyl-CoA + Acetate <=> Acetyl-CoA + Succinate (R10343, EC 2.8.3.18). Catalysed by succinyl-CoA:acetate CoA-transferase: AAX09_03240.
- Fumarate + Acetoacetate <=> 4-Fumarylacetoacetate. Acetoacetate + Fumarate <=> 4-Fumarylacetoacetate + H2O (R01364, EC 3.7.1.2). Catalysed by fumarylacetoacetate (FAA) hydrolase: AAX09_09295.
- (S)-Malate <=> Glyoxylate. (S)-Malate + CoA <=> Acetyl-CoA + H2O + Glyoxylate (R00472, EC 2.3.3.9). Catalysed by malate synthase: AAX09_01165.
- Pyruvate <=> Acetyl-CoA. Pyruvate + CoA + NAD+ <=> Acetyl-CoA + CO2 + NADH + H+ (R00209, EC 1.2.1.104). Catalysed by pyruvate dehydrogenase E1 component: aceE (AAX09_04805); dihydrolipoyl dehydrogenase: AAX09_00365; pyruvate dehydrogenase E2 component (dihydrolipoyllysine-residue acetyltransferase): AAX09_04800.
- Succinate semialdehyde <=> Succinate. Succinate semialdehyde + NAD+ + H2O <=> Succinate + NADH + H+ (R00713, EC 1.2.1.16). Catalysed by succinate-semialdehyde dehydrogenase / glutarate-semialdehyde dehydrogenase: gabD.
- Succinate semialdehyde <=> Succinate. Succinate semialdehyde + NADP+ + H2O <=> Succinate + NADPH + H+ (R00714, EC 1.2.1.16, 1.2.1.79). Catalysed by succinate-semialdehyde dehydrogenase / glutarate-semialdehyde dehydrogenase: gabD.
- Oxaloacetate <=> Phosphoenolpyruvate. GTP + Oxaloacetate <=> GDP + Phosphoenolpyruvate + CO2 (R00431, EC 4.1.1.32). Catalysed by phosphoenolpyruvate carboxykinase (GTP): AAX09_03590.
- Oxaloacetate <=> Phosphoenolpyruvate. ITP + Oxaloacetate <=> IDP + Phosphoenolpyruvate + CO2 (R00726, EC 4.1.1.32). Catalysed by phosphoenolpyruvate carboxykinase (GTP): AAX09_03590.
- 2-Oxoglutarate <=> Succinyl-CoA. 2-Oxoglutarate + CoA + NAD+ <=> Succinyl-CoA + CO2 + NADH + H+ (R08549, EC 1.2.1.105). Catalysed by 2-oxoglutarate dehydrogenase E1 component: AAX09_00355; dihydrolipoyl dehydrogenase: AAX09_00365; 2-oxoglutarate dehydrogenase E2 component (dihydrolipoamide succinyltransferase): AAX09_00360.
- L-Glutamate <=> L-Glutamyl-tRNA(Glu). tRNA(Glu) + L-Glutamate + ATP <=> L-Glutamyl-tRNA(Glu) + Diphosphate + AMP (R05578, EC 6.1.1.17). Catalysed by glutamyl-tRNA synthetase: AAX09_00875.
- L-Glutamyl-tRNA(Glu) <=> (S)-4-Amino-5-oxopentanoate. L-Glutamyl-tRNA(Glu) + NADPH + H+ <=> (S)-4-Amino-5-oxopentanoate + tRNA(Glu) + NADP+ (R04109, EC 1.2.1.70). Catalysed by glutamyl-tRNA reductase: AAX09_01080.
- (S)-4-Amino-5-oxopentanoate <=> 5-Aminolevulinate. 5-Aminolevulinate <=> (S)-4-Amino-5-oxopentanoate (R02272, EC 5.4.3.8). Catalysed by glutamate-1-semialdehyde 2,1-aminomutase: AAX09_08775.
- 5-Aminolevulinate <=> Porphobilinogen. 2 5-Aminolevulinate <=> Porphobilinogen + 2 H2O (R00036, EC 4.2.1.24). Catalysed by porphobilinogen synthase: AAX09_02380.
- Porphobilinogen <=> Hydroxymethylbilane. 4 Porphobilinogen + H2O <=> Hydroxymethylbilane + 4 Ammonia (R00084, EC 2.5.1.61). Catalysed by hydroxymethylbilane synthase: AAX09_09805.
- Uroporphyrinogen III <=> Precorrin 2. 2 S-Adenosyl-L-methionine + Uroporphyrinogen III <=> 2 S-Adenosyl-L-homocysteine + Precorrin 2 (R03194, EC 2.1.1.107). Catalysed by uroporphyrin-III C-methyltransferase / precorrin-2 dehydrogenase / sirohydrochlorin ferrochelatase: AAX09_05490.
- Precorrin 2 <=> Sirohydrochlorin. Precorrin 2 + NAD+ <=> Sirohydrochlorin + NADH + H+ (R03947, EC 1.3.1.76). Catalysed by uroporphyrin-III C-methyltransferase / precorrin-2 dehydrogenase / sirohydrochlorin ferrochelatase: AAX09_05490.
- Isocitrate <=> Glyoxylate. Isocitrate <=> Succinate + Glyoxylate (R00479, EC 4.1.3.1). Catalysed by isocitrate/methylisocitrate lyase: AAX09_01160.
- 3-Phospho-D-glycerate <=> 3-Phosphonooxypyruvate. 3-Phospho-D-glycerate + NAD+ <=> 3-Phosphonooxypyruvate + NADH + H+ (R01513, EC 1.1.1.95). Catalysed by D-3-phosphoglycerate dehydrogenase / 2-oxoglutarate reductase: AAX09_08560.
- D-Ribose 5-phosphate <=> 5-Phospho-alpha-D-ribose 1-diphosphate. ATP + D-Ribose 5-phosphate <=> AMP + 5-Phospho-alpha-D-ribose 1-diphosphate (R01049, EC 2.7.6.1). Catalysed by ribose-phosphate pyrophosphokinase: AAX09_01050.
- L-Serine <=> O-Acetyl-L-serine. L-Serine + Acetyl-CoA <=> O-Acetyl-L-serine + CoA (R00586, EC 2.3.1.30). Catalysed by serine O-acetyltransferase: AAX09_03620.
- Hydrogen sulfide + O-Acetyl-L-serine <=> Acetate + L-Cysteine. O-Acetyl-L-serine + Hydrogen sulfide <=> L-Cysteine + Acetate (R00897, EC 2.5.1.47). Catalysed by cysteine synthase: AAX09_09650.
- L-Serine <=> 5,10-Methylenetetrahydromethanopterin. L-Serine + 5,6,7,8-Tetrahydromethanopterin <=> 5,10-Methylenetetrahydromethanopterin + Glycine + H2O (R09099, EC 2.1.2.1). Catalysed by glycine hydroxymethyltransferase: glyA.
- 2-Phospho-D-glycerate <=> 3-Phospho-D-glycerate (R01518, EC 5.4.2.12). Catalysed by 2,3-bisphosphoglycerate-independent phosphoglycerate mutase: AAX09_05125.
- alpha-D-Glucose 6-phosphate <=> beta-D-Fructose 6-phosphate (R02740, EC 5.3.1.9). Catalysed by glucose-6-phosphate isomerase: AAX09_00380.
- 4-Maleylacetoacetate <=> 4-Fumarylacetoacetate (R03181, EC 5.2.1.2). Catalysed by maleylacetoacetate isomerase: AAX09_09290.
- S-(Hydroxymethyl)glutathione <=> S-Formylglutathione. S-(Hydroxymethyl)glutathione + NAD+ <=> S-Formylglutathione + NADH + H+ (R06983, EC 1.1.1.284). Catalysed by S-(hydroxymethyl)glutathione dehydrogenase / alcohol dehydrogenase: AAX09_05770.
- S-Formylglutathione <=> Formate. S-Formylglutathione + H2O <=> Formate + Glutathione (R00527, EC 3.1.2.12). Catalysed by S-formylglutathione hydrolase: AAX09_05775.
- L-Aspartate 4-semialdehyde <=> (2S,4S)-4-Hydroxy-2,3,4,5-tetrahydrodipicolinate. L-Aspartate 4-semialdehyde + Pyruvate <=> (2S,4S)-4-Hydroxy-2,3,4,5-tetrahydrodipicolinate + H2O (R10147, EC 4.3.3.7). Catalysed by 4-hydroxy-tetrahydrodipicolinate synthase: AAX09_09395.
- L-2,4-Diaminobutanoate <=> 1,3-Diaminopropane. L-2,4-Diaminobutanoate <=> 1,3-Diaminopropane + CO2 (R07650, EC 4.1.1.86). Catalysed by L-2,4-diaminobutyrate decarboxylase: AAX09_02245.
- 3-Hydroxypimeloyl-CoA <=> 3-Oxopimeloyl-CoA. 3-Hydroxypimeloyl-CoA + NAD+ <=> 3-Oxopimeloyl-CoA + NADH + H+ (R05305, EC 1.1.1.35). Catalysed by 3-hydroxyacyl-CoA dehydrogenase / enoyl-CoA hydratase / 3-hydroxybutyryl-CoA epimerase / enoyl-CoA isomerase: fadB.
- 3-Oxopimeloyl-CoA <=> Glutaryl-CoA. 3-Oxopimeloyl-CoA + CoA <=> Glutaryl-CoA + Acetyl-CoA (R05586, EC 2.3.1.16). Catalysed by acetyl-CoA acyltransferase: fadA.
- Ammonia <=> L-Glutamine. ATP + L-Glutamate + Ammonia <=> ADP + Orthophosphate + L-Glutamine (R00253, EC 6.3.1.2). Catalysed by glutamine synthetase: glnA (AAX09_03960).
- O-Succinyl-L-homoserine + Hydrogen sulfide <=> L-Homocysteine + Succinate (R01288, EC 2.5.1.-). Catalysed by O-succinylhomoserine sulfhydrylase: AAX09_05225.
- Thiosulfate <=> Sulfite. Thiosulfate + Cyanide ion <=> Sulfite + Thiocyanate (R01931, EC 2.8.1.1). Catalysed by thiosulfate sulfurtransferase: AAX09_05920.
- D-Glucose 1-phosphate <=> UDP-glucose. UTP + D-Glucose 1-phosphate <=> Diphosphate + UDP-glucose (R00289, EC 2.7.7.9). Catalysed by UTP--glucose-1-phosphate uridylyltransferase: AAX09_00375.
- UDP-glucose <=> UDP-glucuronate. UDP-glucose + H2O + 2 NAD+ <=> UDP-glucuronate + 2 NADH + 2 H+ (R00286, EC 1.1.1.22). Catalysed by UDPglucose 6-dehydrogenase: AAX09_00385.
- O-Phospho-L-serine <=> L-Serine. O-Phospho-L-serine + H2O <=> L-Serine + Orthophosphate (R00582, EC 3.1.3.3). Catalysed by phosphoserine phosphatase: AAX09_07025.
- Ethanol <=> Acetaldehyde. Ethanol + NAD+ <=> Acetaldehyde + NADH + H+ (R00754, EC 1.1.1.1). Catalysed by S-(hydroxymethyl)glutathione dehydrogenase / alcohol dehydrogenase: AAX09_05770; alcohol dehydrogenase, propanol-preferring: adhP (AAX09_08420).
- D-Fructose 1-phosphate <=> Glycerone phosphate. D-Fructose 1-phosphate <=> Glycerone phosphate + D-Glyceraldehyde (R02568, EC 4.1.2.13). Catalysed by fructose-bisphosphate aldolase, class II: AAX09_04370.
- Pyridoxamine <=> Pyridoxal. Pyridoxamine + H2O + Oxygen <=> Pyridoxal + Ammonia + Hydrogen peroxide (R01710, EC 1.4.3.5). Catalysed by pyridoxamine 5'-phosphate oxidase: AAX09_09555.
- Pyridoxine <=> Pyridoxal. Pyridoxine + Oxygen <=> Pyridoxal + Hydrogen peroxide (R01711, EC 1.4.3.5). Catalysed by pyridoxamine 5'-phosphate oxidase: AAX09_09555.
- L-Homoserine <=> O-Phospho-L-homoserine. ATP + L-Homoserine <=> ADP + O-Phospho-L-homoserine (R01771, EC 2.7.1.39). Catalysed by homoserine kinase type II: AAX09_00800.
- O-Phospho-L-homoserine <=> L-Threonine. O-Phospho-L-homoserine + H2O <=> L-Threonine + Orthophosphate (R01466, EC 4.2.3.1). Catalysed by threonine synthase: AAX09_10200.
- L-Threonine <=> Glycine. L-Threonine <=> Glycine + Acetaldehyde (R00751, EC 4.1.2.48). Catalysed by threonine aldolase: AAX09_01870.
- L-Homoserine <=> L-Aspartate 4-semialdehyde. L-Homoserine + NAD+ <=> L-Aspartate 4-semialdehyde + NADH + H+ (R01773, EC 1.1.1.3). Catalysed by homoserine dehydrogenase: AAX09_02595.
- L-Homoserine <=> L-Aspartate 4-semialdehyde. L-Homoserine + NADP+ <=> L-Aspartate 4-semialdehyde + NADPH + H+ (R01775, EC 1.1.1.3). Catalysed by homoserine dehydrogenase: AAX09_02595.
- L-Homoserine <=> O-Succinyl-L-homoserine. Succinyl-CoA + L-Homoserine <=> CoA + O-Succinyl-L-homoserine (R01777, EC 2.3.1.46). Catalysed by homoserine O-acetyltransferase/O-succinyltransferase: AAX09_02265.
- N-Succinyl-LL-2,6-diaminoheptanedioate <=> LL-2,6-Diaminoheptanedioate. N-Succinyl-LL-2,6-diaminoheptanedioate + H2O <=> Succinate + LL-2,6-Diaminoheptanedioate (R02734, EC 3.5.1.18). Catalysed by succinyl-diaminopimelate desuccinylase: AAX09_07825.
- LL-2,6-Diaminoheptanedioate <=> meso-2,6-Diaminoheptanedioate (R02735, EC 5.1.1.7). Catalysed by diaminopimelate epimerase: AAX09_07900.
- meso-2,6-Diaminoheptanedioate <=> L-Lysine. meso-2,6-Diaminoheptanedioate <=> L-Lysine + CO2 (R00451, EC 4.1.1.20). Catalysed by diaminopimelate decarboxylase: AAX09_07895.
- D-Fructose <=> D-Fructose 1-phosphate. Protein N(pi)-phospho-L-histidine + D-Fructose <=> Protein histidine + D-Fructose 1-phosphate (R03232, EC 2.7.1.202). Catalysed by fructose PTS system EIIBC or EIIC component: AAX09_06255.
- 2-Carboxy-2,5-dihydro-5-oxofuran-2-acetate <=> 2-Oxo-2,3-dihydrofuran-5-acetate. 2-Carboxy-2,5-dihydro-5-oxofuran-2-acetate <=> 2-Oxo-2,3-dihydrofuran-5-acetate + CO2 (R03470, EC 4.1.1.44). Catalysed by 4-carboxymuconolactone decarboxylase: AAX09_03680.
- 3-Hydroxy-3-(4-methylpent-3-en-1-yl)glutaryl-CoA <=> 7-Methyl-3-oxo-6-octenoyl-CoA. 3-Hydroxy-3-(4-methylpent-3-en-1-yl)glutaryl-CoA <=> 7-Methyl-3-oxo-6-octenoyl-CoA + Acetate (R08090, EC 4.1.3.4). Catalysed by hydroxymethylglutaryl-CoA lyase: AAX09_09975.
- 7-Methyl-3-oxo-6-octenoyl-CoA <=> 5-Methylhex-4-enoyl-CoA + Acetyl-CoA. 7-Methyl-3-oxo-6-octenoyl-CoA + CoA <=> 5-Methylhex-4-enoyl-CoA + Acetyl-CoA (R08091, EC 2.3.1.16). Catalysed by acetyl-CoA acyltransferase: fadA.
- (2E)-5-Methylhexa-2,4-dienoyl-CoA <=> 3-Hydroxy-5-methylhex-4-enoyl-CoA. (2E)-5-Methylhexa-2,4-dienoyl-CoA + H2O <=> 3-Hydroxy-5-methylhex-4-enoyl-CoA (R08093, EC 4.2.1.17). Catalysed by 3-hydroxyacyl-CoA dehydrogenase / enoyl-CoA hydratase / 3-hydroxybutyryl-CoA epimerase / enoyl-CoA isomerase: fadB.
- 3-Hydroxy-5-methylhex-4-enoyl-CoA <=> 5-Methyl-3-oxo-4-hexenoyl-CoA. 3-Hydroxy-5-methylhex-4-enoyl-CoA + NAD+ <=> 5-Methyl-3-oxo-4-hexenoyl-CoA + NADH + H+ (R08094, EC 1.1.1.35). Catalysed by 3-hydroxyacyl-CoA dehydrogenase / enoyl-CoA hydratase / 3-hydroxybutyryl-CoA epimerase / enoyl-CoA isomerase: fadB.
- 5-Methyl-3-oxo-4-hexenoyl-CoA <=> 3-Methylcrotonyl-CoA. 5-Methyl-3-oxo-4-hexenoyl-CoA + CoA <=> 3-Methylcrotonyl-CoA + Acetyl-CoA (R08095, EC 2.3.1.16). Catalysed by acetyl-CoA acyltransferase: fadA.
- O-Phospho-L-serine <=> 3-Phosphonooxypyruvate. O-Phospho-L-serine + 2-Oxoglutarate <=> 3-Phosphonooxypyruvate + L-Glutamate (R04173, EC 2.6.1.52). Catalysed by phosphoserine aminotransferase: AAX09_04450.
- 2,3,4,5-Tetrahydrodipicolinate <=> (2S,4S)-4-Hydroxy-2,3,4,5-tetrahydrodipicolinate. 2,3,4,5-Tetrahydrodipicolinate + NAD+ + H2O <=> (2S,4S)-4-Hydroxy-2,3,4,5-tetrahydrodipicolinate + NADH + H+ (R04198, EC 1.17.1.8). Catalysed by 4-hydroxy-tetrahydrodipicolinate reductase: AAX09_00150.
- 2,3,4,5-Tetrahydrodipicolinate <=> (2S,4S)-4-Hydroxy-2,3,4,5-tetrahydrodipicolinate. 2,3,4,5-Tetrahydrodipicolinate + NADP+ + H2O <=> (2S,4S)-4-Hydroxy-2,3,4,5-tetrahydrodipicolinate + NADPH + H+ (R04199, EC 1.17.1.8). Catalysed by 4-hydroxy-tetrahydrodipicolinate reductase: AAX09_00150.
- 2,3,4,5-Tetrahydrodipicolinate <=> N-Succinyl-2-L-amino-6-oxoheptanedioate. Succinyl-CoA + 2,3,4,5-Tetrahydrodipicolinate + H2O <=> CoA + N-Succinyl-2-L-amino-6-oxoheptanedioate (R04365, EC 2.3.1.117). Catalysed by 2,3,4,5-tetrahydropyridine-2,6-dicarboxylate N-succinyltransferase: dapD (AAX09_02065).
- N-Succinyl-LL-2,6-diaminoheptanedioate <=> N-Succinyl-2-L-amino-6-oxoheptanedioate. N-Succinyl-LL-2,6-diaminoheptanedioate + 2-Oxoglutarate <=> N-Succinyl-2-L-amino-6-oxoheptanedioate + L-Glutamate (R04475, EC 2.6.1.17). Catalysed by acetylornithine/N-succinyldiaminopimelate aminotransferase: AAX09_04910.
- trans-3-Chloro-2-propene-1-ol <=> trans-3-Chloroallyl aldehyde. trans-3-Chloro-2-propene-1-ol + NAD+ <=> trans-3-Chloroallyl aldehyde + NADH + H+ (R05233, EC 1.1.1.1). Catalysed by S-(hydroxymethyl)glutathione dehydrogenase / alcohol dehydrogenase: AAX09_05770; alcohol dehydrogenase, propanol-preferring: adhP.
- cis-3-Chloro-2-propene-1-ol <=> cis-3-Chloroallyl aldehyde. cis-3-Chloro-2-propene-1-ol + NAD+ <=> cis-3-Chloroallyl aldehyde + NADH + H+ (R05234, EC 1.1.1.1). Catalysed by S-(hydroxymethyl)glutathione dehydrogenase / alcohol dehydrogenase: AAX09_05770; alcohol dehydrogenase, propanol-preferring: adhP.
- Benzoylacetyl-CoA <=> Benzoyl-CoA. Benzoylacetyl-CoA + CoA <=> Benzoyl-CoA + Acetyl-CoA (R05506, EC 2.3.1.16). Catalysed by acetyl-CoA acyltransferase: fadA.
- 1-Hydroxymethylnaphthalene <=> 1-Naphthaldehyde. 1-Hydroxymethylnaphthalene + NAD+ <=> 1-Naphthaldehyde + NADH + H+ (R06917, EC 1.1.1.1). Catalysed by S-(hydroxymethyl)glutathione dehydrogenase / alcohol dehydrogenase: AAX09_05770; alcohol dehydrogenase, propanol-preferring: adhP.
- (2-Naphthyl)methanol <=> 2-Naphthaldehyde. (2-Naphthyl)methanol + NAD+ <=> 2-Naphthaldehyde + NADH + H+ (R06927, EC 1.1.1.1). Catalysed by S-(hydroxymethyl)glutathione dehydrogenase / alcohol dehydrogenase: AAX09_05770; alcohol dehydrogenase, propanol-preferring: adhP.
- Trinitrotoluene <=> 4-Hydroxylamino-2,6-dinitrotoluene. Trinitrotoluene + 2 NADPH + 2 H+ <=> 4-Hydroxylamino-2,6-dinitrotoluene + 2 NADP+ + H2O (R08014, EC 1.-.-.-). Catalysed by nitroreductase / dihydropteridine reductase: AAX09_05115.
- Trinitrotoluene <=> 4-Hydroxylamino-2,6-dinitrotoluene. Trinitrotoluene + 2 NADH + 2 H+ <=> 4-Hydroxylamino-2,6-dinitrotoluene + 2 NAD+ + H2O (R08017, EC 1.-.-.-). Catalysed by nitroreductase / dihydropteridine reductase: AAX09_05115.
- Trinitrotoluene <=> 2-Hydroxylamino-4,6-dinitrotoluene. Trinitrotoluene + 2 NADH + 2 H+ <=> 2-Hydroxylamino-4,6-dinitrotoluene + 2 NAD+ + H2O (R08042, EC 1.-.-.-). Catalysed by nitroreductase / dihydropteridine reductase: AAX09_05115.
- Ethanol <=> Acetaldehyde. Ethanol + Ubiquinone <=> Acetaldehyde + Ubiquinol (R09479, EC 1.1.5.5). Catalysed by alcohol dehydrogenase (quinone), cytochrome c subunit: AAX09_09865.
- 3,24-Dioxocholest-4-en-26-oyl-CoA <=> 3-Oxochol-4-en-24-oyl-CoA. 3,24-Dioxocholest-4-en-26-oyl-CoA + CoA <=> 3-Oxochol-4-en-24-oyl-CoA + Propanoyl-CoA (R13467, EC 2.3.1.16). Catalysed by acetyl-CoA acyltransferase: fadA.
- 3,22-Dioxochol-4-en-24-oyl-CoA <=> 3-Oxopregnene-20-carboxyl-CoA. 3,22-Dioxochol-4-en-24-oyl-CoA + CoA <=> 3-Oxopregnene-20-carboxyl-CoA + Acetyl-CoA (R13471, EC 2.3.1.16). Catalysed by acetyl-CoA acyltransferase: fadA.
- 3-[(3aS,4S,5R,7aS)-5-Hydroxy-7a-methyl-1-oxooctahydro-1H-inden-4-yl]-3-oxopropanoyl-CoA <=> (3aS,4S,5R,7aS)-5-Hydroxy-7a-methyl-1-oxooctahydro-1H-indene-4-carboxyl-CoA + Acetyl-CoA. 3-[(3aS,4S,5R,7aS)-5-Hydroxy-7a-methyl-1-oxooctahydro-1H-inden-4-yl]-3-oxopropanoyl-CoA + CoA <=> (3aS,4S,5R,7aS)-5-Hydroxy-7a-methyl-1-oxooctahydro-1H-indene-4-carboxyl-CoA + Acetyl-CoA (R13479, EC 2.3.1.16). Catalysed by acetyl-CoA acyltransferase: fadA.
- 9-Carboxy-6-methyl-3,7-dioxononanoyl-CoA <=> 7-Carboxy-4-methyl-5-oxoheptanoyl-CoA. 9-Carboxy-6-methyl-3,7-dioxononanoyl-CoA + CoA <=> 7-Carboxy-4-methyl-5-oxoheptanoyl-CoA + Acetyl-CoA (R13483, EC 2.3.1.16). Catalysed by acetyl-CoA acyltransferase: fadA.

[Other genes on the map]
- AAX09_06095: 2Fe-2S ferredoxin [K04755]

[Modules complete in this genome]
- Pentose phosphate pathway, non-oxidative phase, fructose-6P => ribose-5P (M00007)
- Phosphate acetyltransferase-acetate kinase pathway, acetyl-CoA => acetate (M00579)
- Methylcitrate cycle (M00982)
